One subsystem of O_786 (SysBioChalmers/EnzymeConstrained_humanModels), a genome-scale metabolic model of Homo sapiens: 5 reactions and 113 genes.

1. HMR_7624, EC 3.2.2.19
   [protein]-omega-N-(ADP-D-ribosyl)-L-arginine + H2O => [protein]-L-arginine + ADP-ribose  (cytosol)
   Genes: ADPRH

2. HMR_7626, EC 3.2.2.19
   H2O + N(omega)-(ADP-D-ribosyl)-L-arginine => ADP-ribose + arginine  (cytosol)
   Genes: ADPRH

3. HMR_7621
   [protein] + arginine => [protein]-L-arginine + H2O  (cytosol)

4. HMR_7617, EC 2.7.10.1, 2.7.10.2, 2.7.12.1, 2.7.12.2
   [protein]-L-tyrosine + ATP => [protein]-tyrosine-phosphate + ADP + H+  (cytosol)
   Genes: (ERBB2 and EGFR) or (MAP2K2 and MAP2K1) or DYRK4 or FYN or CLK1 or MAP2K3 or STYK1 or TNK2 or MAP2K4 or FGFR2 or FGFR3 or MAP2K7 or FGFR1 or TYRO3 or JAK2 or ABL1 or CSK or TYK2 or MET or TESK1 or TTK or CLK4 or EPHA4 or DYRK2 or EPHB2 or TEC or MAP2K5 or IGF1R or EPHA2 or ABL2 or DYRK3 or FER or DYRK1A or FGFR4 or JAK1 or RYK or LMTK2 or SYK or AXL or SPRYD3 or PBK or ROR2 or PTK2 or PEAK1 or YES1 or CLK2 or CLK3 or ROR1 or SRC or DDR1 or LYN or PRAG1

5. HMR_7618, EC 3.1.3.48
   [protein]-tyrosine-phosphate + H2O => [protein]-L-tyrosine + Pi  (cytosol)
   Genes: PTPN3 or PTPN21 or PTPN18 or PTPN23 or CDC14A or CDC14B or DUSP12 or SSH1 or PTPN4 or MTMR3 or CDKN3 or CDC25B or DUSP3 or PTPMT1 or DUSP16 or PTPN6 or PTP4A1 or EPM2A or DUSP22 or DNAJC6 or DUSP1 or PTPRB or PTPN12 or STYXL1 or DUSP9 or PTPRE or PTPRA or DUSP5 or SSH2 or PTPRF or DUSP10 or ACP1 or DUSP11 or PTPRG or PTPRJ or PTPN14 or PTPRK or PTPRR or PTPRD or PTPDC1 or EYA3 or CDC25C or DUSP23 or PTPN13 or CDC25A or DUSP7 or DUSP18 or PTPN9 or SSH3 or PTPRM or PTPN2 or PTPN11 or PTP4A2 or DUSP8 or DUSP28 or PTPN1 or CHMP4A or DUSP14

Genes: ERBB2, EGFR, MAP2K2, MAP2K1, DYRK4, FYN, CLK1, MAP2K3, STYK1, TNK2, MAP2K4, FGFR2, FGFR3, MAP2K7, FGFR1, TYRO3, JAK2, ABL1, CSK, TYK2, MET, TESK1, TTK, CLK4, EPHA4, DYRK2, EPHB2, TEC, MAP2K5, IGF1R, EPHA2, ABL2, DYRK3, FER, DYRK1A, FGFR4, JAK1, RYK, LMTK2, SYK, AXL, SPRYD3, PBK, ROR2, PTK2, PEAK1, YES1, CLK2, CLK3, ROR1, SRC, DDR1, LYN, PRAG1, PTPN3, PTPN21, PTPN18, PTPN23, CDC14A, CDC14B, DUSP12, SSH1, PTPN4, MTMR3, CDKN3, CDC25B, DUSP3, PTPMT1, DUSP16, PTPN6, PTP4A1, EPM2A, DUSP22, DNAJC6, DUSP1, PTPRB, PTPN12, STYXL1, DUSP9, PTPRE, PTPRA, DUSP5, SSH2, PTPRF, DUSP10, ACP1, DUSP11, PTPRG, PTPRJ, PTPN14, PTPRK, PTPRR, PTPRD, PTPDC1, EYA3, CDC25C, DUSP23, PTPN13, CDC25A, DUSP7, DUSP18, PTPN9, SSH3, PTPRM, PTPN2, PTPN11, PTP4A2, DUSP8, DUSP28, PTPN1, CHMP4A, DUSP14, ADPRH

Subsystem: Protein modification